SRR9206047.asm1 (Gibbons-Lab/2021_microbiome_course_data): Histidine metabolism
Organism: an organism or community that the file does not name
18 reactions and 16 genes.
The model file names no subsystems; reactions are grouped by the subsystem or pathway that their identifiers have in BiGG, VMH, KEGG or MetaCyc, so a group may be only a fragment of its pathway.

1. N-Formyl-L-glutamate amidohydrolase (NFORGLUAH), EC 3.5.1.68
   N-Formyl-L-glutamate + H2O -> Formate + L-Glutamate + H+  (cytosol)

2. Histidinol-phosphate transaminase (HSTPT), EC 2.6.1.9
   L-Glutamate + 3-(Imidazol-4-yl)-2-oxopropyl phosphate -> 2-Oxoglutarate + L-Histidinol phosphate  (cytosol)
   Genes: k141_120_62 or k141_68_131 or (k141_68_131 and k141_99_11)

3. Histidinol-phosphatase (HISTP), EC 3.1.3.15
   H2O + L-Histidinol phosphate -> L-Histidinol + Phosphate  (cytosol)
   Genes: k141_120_61 or k141_151_42

4. Histidinol dehydrogenase, cytosol (HDH), EC 1.1.1.23
   H2O + L-Histidinol + 2 Nicotinamide adenine dinucleotide -> 3 H+ + L-Histidine + 2 Nicotinamide adenine dinucleotide - reduced  (cytosol)
   Genes: k141_120_63

5. Histidase r (HISDr), EC 4.3.1.3
   L-Histidine -> Ammonium + Urocanate  (cytosol)
   Genes: k141_144_15

6. Urocanase (URCN), EC 4.2.1.49
   H2O + Urocanate -> 4-Imidazolone-5-propanoate  (cytosol)
   Genes: k141_144_19

7. Imidazolonepropionase (IZPN), EC 3.5.2.7
   4-Imidazolone-5-propanoate + H2O -> N-Formimidoyl-L-glutamate  (cytosol)
   Genes: k141_144_17

8. Formimidoyltransferase cyclodeaminase (GluForTx), EC 2.1.2.5, 4.3.1.4
   N-Formimidoyl-L-glutamate + 5,6,7,8-Tetrahydrofolate -> 5-Formiminotetrahydrofolate + L-Glutamate  (cytosol)
   Genes: k141_144_18

9. Histidinol dehydrogenase (HISTD), EC 1.1.1.23
   H2O + L-Histidinol + 2 Nicotinamide adenine dinucleotide -> 3 H+ + L-Histidine + 2 Nicotinamide adenine dinucleotide - reduced  (cytosol)
   Genes: k141_120_63

10. Histidinol dehydrogenase step (Histidinal forming) (HISTDa)
   L-Histidinol + Nicotinamide adenine dinucleotide <-> H+ + L-histidinal + Nicotinamide adenine dinucleotide - reduced  (cytosol)
   Genes: k141_120_63

11. Histidinol dehydrogenase (histidine forming) (HISTDb)
   H2O + L-histidinal + Nicotinamide adenine dinucleotide -> 2 H+ + L-Histidine + Nicotinamide adenine dinucleotide - reduced  (cytosol)
   Genes: k141_120_63

12. Phosphoribosylpyrophosphate synthetase (PRPPS), EC 2.7.6.1
   ATP + Alpha-D-Ribose 5-phosphate <-> AMP + H+ + 5-Phospho-alpha-D-ribose 1-diphosphate  (cytosol)
   Genes: k141_136_60

13. ATP phosphoribosyltransferase (ATPPRT), EC 2.4.2.17
   ATP + 5-Phospho-alpha-D-ribose 1-diphosphate -> Diphosphate + 1-(5-Phosphoribosyl)-ATP  (cytosol)
   Genes: k141_120_64

14. Phosphoribosyl-ATP pyrophosphatase (PRATPP), EC 3.6.1.31
   H2O + 1-(5-Phosphoribosyl)-ATP -> H+ + Diphosphate + 1-(5-Phosphoribosyl)-AMP  (cytosol)
   Genes: k141_120_63 or k141_181_177 or k141_68_134

15. Phosphoribosyl-AMP cyclohydrolase (PRAMPC), EC 3.5.4.19
   H2O + 1-(5-Phosphoribosyl)-AMP -> 1-(5-Phosphoribosyl)-5-[(5-phosphoribosylamino)methylideneamino]imidazole-4-carboxamide  (cytosol)
   Genes: k141_120_63 or k141_68_134

16. 1-(5-phosphoribosyl)-5-[(5-phosphoribosylamino)methylideneamino)imidazole-4-carboxamide isomerase (PRMICI), EC 5.3.1.16
   1-(5-Phosphoribosyl)-5-[(5-phosphoribosylamino)methylideneamino]imidazole-4-carboxamide <-> 5-[(5-phospho-1-deoxyribulos-1-ylamino)methylideneamino]-1-(5-phosphoribosyl)imidazole-4-carboxamide  (cytosol)
   Genes: k141_68_132

17. Imidazole-glycerol-3-phosphate synthase (IG3PS), EC 2.4.2.-, 4.1.3.-
   L-Glutamine + 5-[(5-phospho-1-deoxyribulos-1-ylamino)methylideneamino]-1-(5-phosphoribosyl)imidazole-4-carboxamide -> 5-Amino-1-(5-Phospho-D-ribosyl)imidazole-4-carboxamide + D-erythro-1-(Imidazol-4-yl)glycerol 3-phosphate + L-Glutamate + H+  (cytosol)
   Genes: k141_68_131 or k141_68_133 or (k141_68_131 and k141_68_133)

18. Imidazoleglycerol-phosphate dehydratase (IGPDH), EC 4.2.1.19
   D-erythro-1-(Imidazol-4-yl)glycerol 3-phosphate -> H2O + 3-(Imidazol-4-yl)-2-oxopropyl phosphate  (cytosol)
   Genes: k141_120_61

Genes: k141_120_64, k141_144_18, k141_120_63, k141_144_15, k141_120_61, k141_151_42, k141_120_62, k141_68_131, k141_99_11, k141_68_133, k141_144_17, k141_68_134, k141_181_177, k141_68_132, k141_136_60, k141_144_19